One subsystem of 149 (SBRG/bigg_models), a genome-scale metabolic model of an organism or community that the file does not name: 19 reactions and 5 genes.

1. Deoxyribose transport via diffusion extracellular to periplasm
   2-Deoxy-D-ribose [extracellular] ⇌ 2-Deoxy-D-ribose [periplasm]
   Genes: ECSP_0275 or ompN or ECSP_3094

2. 3 Phospho D glycerate transport via diffusion extracellular to periplasm
   3-Phospho-D-glycerate [extracellular] ⇌ 3-Phospho-D-glycerate [periplasm]
   Genes: ECSP_0275 or ompN or ECSP_3094

3. Salmochelin SX via diffusion extracellular to periplasm
   Salmochelin-SX [extracellular] ⇌ Salmochelin-SX [periplasm]
   Genes: ECSP_0275 or ompN or ECSP_3094

4. Citrate transport via diffusion extracellular to periplasm
   Isocitrate [extracellular] ⇌ Isocitrate [periplasm]
   Genes: ECSP_0275 or ompN or ECSP_3094

5. L cystine transport via diffusion extracellular to periplasm
   L-Cystine [extracellular] ⇌ L-Cystine [periplasm]
   Genes: ECSP_0275 or ompN or ECSP_3094

6. Oxaloacetate transport via diffusion extracellular to periplasm, EC 5.3.2.2
   Oxaloacetate [extracellular] ⇌ Oxaloacetate [periplasm]
   Genes: ompN or ECSP_0275 or ECSP_3094

7. Tetrathionate transport via diffusion extracellular to periplasm
   Tetrathionate [extracellular] ⇌ Tetrathionate [periplasm]
   Genes: ECSP_0275 or ompN or ECSP_3094

8. D Tagatose transport via diffusion extracellular to periplasm
   D-Tagatose [extracellular] ⇌ D-Tagatose [periplasm]
   Genes: ECSP_0275 or ompN or ECSP_3094

9. Cisaconitat transport via diffusion extracellular to periplasm
   cis-Aconitate [extracellular] ⇌ cis-Aconitate [periplasm]
   Genes: ECSP_0275 or ompN or ECSP_3094

10. Aminoimidazole riboside transport via diffusion extracellular to periplasm
   Aminoimidazole-riboside [extracellular] ⇌ Aminoimidazole-riboside [periplasm]
   Genes: ECSP_0275 or ompN or ECSP_3094

11. AEP transport via diffusion extracellular to periplasm
   2-Aminoethylphosphonate [extracellular] ⇌ 2-Aminoethylphosphonate [periplasm]
   Genes: ECSP_0275 or ompN or ECSP_3094

12. D Glycerate 2 phosphate transport via diffusion extracellular to periplasm
   D-Glycerate-2-phosphate [extracellular] ⇌ D-Glycerate-2-phosphate [periplasm]
   Genes: ECSP_0275 or ompN or ECSP_3094

13. Formamide transport via diffusion extracellular to periplasm
   Formamide [extracellular] ⇌ Formamide [periplasm]
   Genes: ECSP_0275 or ompN or ECSP_3094

14. Cellobiose transport transport via diffusion extracellular to periplasm
   cellobiose [extracellular] ⇌ Cellobiose [periplasm]
   Genes: ECSP_0275 or ECSP_1034 or ompN or ECSP_3094

15. Raffinose transport transport via diffusion extracellular to periplasm
   Raffinose [extracellular] ⇌ Raffinose [periplasm]
   Genes: ECSP_0275 or ECSP_1034 or ompN or ECSP_3094

16. 3 hydroxyphenylacetic acid transport via diffusion extracellular to periplasm
   3 Hydroxyphenylacetic acid [extracellular] ⇌ 3 Hydroxyphenylacetic acid [periplasm]
   Genes: ECSP_0275 or ECSP_1034 or ompN or ECSP_3094

17. D Galactosamine transport transport via diffusion extracellular to periplasm
   D Galactosamine [extracellular] ⇌ D Galactosamine [periplasm]
   Genes: ECSP_0275 or ECSP_1034 or ompN or ECSP_3094

18. Salicin transport transport via diffusion extracellular to periplasm
   Salicin [extracellular] ⇌ Salicin [periplasm]
   Genes: ECSP_0275 or ECSP_1034 or ompN or ECSP_3094

19. Sucrose transport via permease
   Sucrose [periplasm] → Sucrose [cytosol]
   Genes: ECSP_3310

Genes: ECSP_0275, ompN, ECSP_3094, ECSP_1034, ECSP_3310

Subsystem: Transport Outer Membrane Porin